Heriocheircanceri (maureencarey/paradigm), a genome-scale metabolic model of an organism or community that the file does not name: subsystems with one or two reactions
The model file names no subsystems; reactions are grouped by the subsystem or pathway that their identifiers have in BiGG, VMH, KEGG or MetaCyc, so a group may be only a fragment of its pathway.

Biomass and maintenance functions
1. Nucleoside-triphosphatase (ATP), EC 3.6.3.29, 3.6.3.7, 3.6.3.27, 3.6.3.50, 3.6.3.23, 3.6.3.12, 3.6.3.15, 3.6.4.4, 3.6.3.2, 3.6.3.18, 3.6.3.21, 3.6.3.36, 3.6.3.6, 3.6.4.12, 3.6.3.42, 3.6.3.17, 3.6.4.9, 3.6.4.3, 3.6.3.54, 3.6.3.35, 3.6.3.24, 3.6.4.8, 3.6.3.26, 3.6.4.10, 3.6.3.49, 3.6.1.15, 3.6.3.20, 3.6.3.25, 3.6.3.32, 3.6.3.43, 3.6.3.5, 3.6.3.30, 3.6.1.5, 3.6.3.22, 3.6.3.11, 3.6.3.46, 3.6.1.3, 3.6.3.41, 3.6.3.47, 3.6.1.8, 3.6.3.16, 3.6.3.53, 3.6.3.1, 3.6.4.5, 3.6.3.37, 3.6.3.34, 3.6.3.48, 3.6.3.44, 3.6.4.2, 3.6.3.4, 3.6.4.1, 3.6.3.28, 3.6.3.3, 3.6.3.51, 3.6.3.19, 3.6.4.13, 3.6.3.33, 3.6.3.39, 3.6.4.11, 3.6.3.14, 3.6.4.7, 3.6.3.9, 3.6.3.40, 3.6.4.6, 3.6.3.52, 3.6.3.10, 3.6.3.31, 3.6.3.8, 3.6.3.38
   ATP + H2O → ADP + H+ + Phosphate  (cytoplasm)
   Genes: A0H76_2157-t39_1-p1 or A0H76_2525-t39_1-p1
2. ATP maintenance requirement, EC 3.6.3.29, 3.6.3.7, 3.6.3.27, 3.6.3.50, 3.6.3.23, 3.6.3.12, 3.6.3.15, 3.6.4.4, 3.6.3.2, 3.6.3.18, 3.6.3.21, 3.6.3.36, 3.6.3.6, 3.6.4.12, 3.6.3.42, 3.6.3.17, 3.6.4.9, 3.6.4.3, 3.6.3.54, 3.6.3.35, 3.6.3.24, 3.6.4.8, 3.6.3.26, 3.6.4.10, 3.6.3.49, 3.6.1.15, 3.6.3.20, 3.6.3.25, 3.6.3.32, 3.6.3.43, 3.6.3.5, 3.6.3.30, 3.6.1.5, 3.6.3.22, 3.6.3.11, 3.6.3.46, 3.6.1.3, 3.6.3.41, 3.6.3.47, 3.6.1.8, 3.6.3.16, 3.6.3.53, 3.6.3.1, 3.6.4.5, 3.6.3.37, 3.6.3.34, 3.6.3.48, 3.6.3.44, 3.6.4.2, 3.6.3.4, 3.6.4.1, 3.6.3.28, 3.6.3.3, 3.6.3.51, 3.6.3.19, 3.6.4.13, 3.6.3.33, 3.6.3.39, 3.6.4.11, 3.6.3.14, 3.6.4.7, 3.6.3.9, 3.6.3.40, 3.6.4.6, 3.6.3.52, 3.6.3.10, 3.6.3.31, 3.6.3.8, 3.6.3.38
   ATP + H2O → ADP + H+ + Phosphate  (cytoplasm)

Aminosugars metabolism
1. Phosphoacetylglucosamine mutase, EC 5.4.2.3
   N-Acetyl-D-glucosamine 6-phosphate → N-Acetyl-D-glucosamine 1-phosphate  (cytoplasm)
   Genes: A0H76_196-t39_1-p1

Glutamate metabolism
1. Chitin synthase
   UDP-N-acetyl-D-galactosamine → Chitin monomer + H+ + UDP  (cytoplasm)
   Genes: A0H76_1517-t39_1-p1

Lipids
1. Phosphatidate cytidylyltransferase
   0.01 1 2 diacyl sn glycerol 3 phosphate + CTP + H+ → 0.01 CDPdiacylglycerol B subtilis + Diphosphate  (cytoplasm)
   Genes: A0H76_893-t39_1-p1

Glutathione metabolism
1. Glutathione peridoxase, EC 1.11.1.9
   2 Reduced glutathione + Hydrogen peroxide → Oxidized glutathione + 2 H2O  (cytoplasm)
   Genes: (A0H76_62-t39_1-p1 and A0H76_62-t39_1-p1) or A0H76_62-t39_1-p1
2. Glutathione hydralase (periplasmic), EC 3.4.19.13
   Reduced glutathione + H2O → Cys Gly + L-Glutamate  (cytoplasm)

ROS Detoxification
1. Superoxide dismutase, EC 1.15.1.1
   2 H+ + 2 Superoxide anion → Hydrogen peroxide + O2  (cytoplasm)
   Genes: A0H76_2019-t39_1-p1

Cofactor and Prosthetic Group Metabolism
1. Hydrogen peroxide reductase (thioredoxin), EC 1.11.1.16
   Hydrogen peroxide + Reduced thioredoxin → 2 H2O + Oxidized thioredoxin  (cytoplasm)
   Genes: A0H76_62-t39_1-p1

Riboflavin metabolism
1. 2 5 diamino 6 ribitylamino 4 3H  pyrimidinone 5  phosphate deaminase
   2 5 diamino 6 ribitylamino 4 3H pyrimidinone 5 phosphate + H2O + H+ → 5-Amino-6-(5'-phosphoribitylamino)uracil + Ammonium  (cytoplasm)
   Genes: A0H76_1804-t39_1-p1

Cholesterol metabolism
1. Farnesyltranstransferase, EC 2.5.1.29
   Farnesyl diphosphate + Isopentenyl diphosphate → Geranylgeranyl diphosphate + Diphosphate  (cytoplasm)
   Genes: A0H76_1068-t39_1-p1

Purine and Pyrimidine Biosynthesis
1. Guanylate kinase  GMPdATP, EC 2.7.4.8
   DATP + GMP → DADP + GDP  (cytoplasm)
   Genes: A0H76_1076-t39_1-p1
2. YUMP synthetase
   Alpha-D-Ribose 5-phosphate + Uracil → H2O + Pseudouridine 5 phosphate C9H11N2O9P  (cytoplasm)
   Genes: A0H76_2553-t39_1-p1 or A0H76_2808-t39_1-p1

Membrane Metabolism
1. GMT1
   (E,E,E,E,E,E,E,Z,Z) decaprenyl phosphate + GDP-D-mannose → (E,E,E,E,E,E,E,Z,Z) decaprenyl mannose phosphate + GDP  (cytoplasm)
   Genes: A0H76_2335-t39_1-p1
2. GMT2
   3 GDP-D-mannose + Hexa arabinofuranoside → 3 GDP + 3 H+ + Mannose capped hexa arabinofuranoside  (cytoplasm)
   Genes: A0H76_2335-t39_1-p1

tRNA Metabolism
1. Aspartyl-tRNA synthetase (Asn), EC 6.1.1.12, 6.1.1.23
   L-Aspartate + ATP + TRNA Asn C10H17O10PR2 → AMP + L-Aspartyl-tRNA(Asn) + Diphosphate  (cytoplasm)
   Genes: A0H76_308-t39_1-p1

Methylglyoxal Metabolism
1. Hydroxyacylglutathione hydrolase, EC 3.1.2.6
   H2O + (R)-S-Lactoylglutathione → Reduced glutathione + H+ + D-Lactate  (cytoplasm)
   Genes: A0H76_1134-t39_1-p1

Methionine Metabolism
1. Diphthine synthase, EC 2.1.1.98
   S-Adenosyl-L-methionine + 2 3 Carboxy 3 aminopropyl L histidine → S-Adenosyl-L-homocysteine + 2 3 Carboxy 3 methylammonio propyl L histidine + H+  (cytoplasm)
   Genes: A0H76_1355-t39_1-p1
2. O succinylhomoserine lyase  H2S, EC 2.5.1.48, 2.5.1.-
   Hydrogen sulfide + O-Succinyl-L-homoserine → L-Homocysteine + Succinate  (cytoplasm)

Pentose phosphate pathway
1. Glucose 6 phosphate isomerase, EC 5.3.1.9, 5.1.3.15
   D-Glucose 6-phosphate → Beta D glucose 6 phosphate  (cytoplasm)
   Genes: A0H76_1402-t39_1-p1 or A0H76_777-t39_1-p1

Fructose and mannose metabolism
1. Mannose 1 phosphate guanylyltransferase, EC 2.7.7.13
   GTP + H+ + D-Mannose 1-phosphate → GDP-D-mannose + Diphosphate  (cytoplasm)
   Genes: A0H76_2491-t39_1-p1

Sphingolipid metabolism
1. Serine C palmitoyltransferase, EC 2.3.1.50
   H+ + Palmitoyl-CoA (n-C16:0CoA) + L-Serine → 3 Dehydrosphinganine + CO2 + Coenzyme A  (cytoplasm)
   Genes: A0H76_1064-t39_1-p1

Polyprenyl Metabolism
1. Undecaprenyl-diphosphate synthase
   All trans Decaprenyl diphosphate + Isopentenyl diphosphate → Diphosphate + Undecaprenyl diphosphate  (cytoplasm)
   Genes: A0H76_1068-t39_1-p1

Quinone Biosynthesis
1. HBZOPT6
   4-Hydroxybenzoate + All-trans-Octaprenyl diphosphate (5 repeating units) → 3 Hexaprenyl 4 hydroxybenzoate + Diphosphate  (cytoplasm)
   Genes: A0H76_1068-t39_1-p1

Nucleotides
1. Nucleoside-diphosphate kinase (ATP dIDP), EC 2.7.4.6
   ATP + DIDP; 2'-deoxyinosine-5'-diphosphate(3-) → ADP + DITP(4-)  (cytoplasm)
   Genes: A0H76_81-t39_1-p1

One carbon pool by folate
1. Folate reductase, EC 1.5.1.3
   Folate + H+ + Nicotinamide adenine dinucleotide phosphate - reduced → 7,8-Dihydrofolate + Nicotinamide adenine dinucleotide phosphate  (cytoplasm)
   Genes: A0H76_344-t39_1-p1
2. Dihydrofolate reductase (NAD+), EC 1.5.1.3
   7,8-Dihydrofolate + H+ + Nicotinamide adenine dinucleotide - reduced → Nicotinamide adenine dinucleotide + 5,6,7,8-Tetrahydrofolate  (cytoplasm)
   Genes: A0H76_344-t39_1-p1

Arginine and proline metabolism
1. Aminopeptidase (pro-gly)
   H2O + L-Prolinylglycine → Glycine + L-Proline  (cytoplasm)
   Genes: A0H76_1358-t39_1-p1 or A0H76_588-t39_1-p1 or A0H76_675-t39_1-p1
2. Deoxyhypusine synthase  cytosolicmitochondrial
   H2O [cytoplasm] + Ubiquinone 6 [mitochondrion] + Spermidine [cytoplasm] → 1 3 Diaminopropane [cytoplasm] + 4-Aminobutanal [cytoplasm] + Ubiquinol 6 [mitochondrion]
   Genes: A0H76_2736-t39_1-p1

Anaplerotic Reactions
1. Inorganic diphosphatase, EC 3.6.1.1
   H2O + Diphosphate → H+ + 2 Phosphate  (cytoplasm)
   Genes: A0H76_1186-t39_1-p1

Fatty Acid Degradation
1. Fatty acid  CoA ligase  tetradecanoate
   ATP + Coenzyme A + Tetradecanoate (n-C14:0) → AMP + Diphosphate + Tetradecanoyl-CoA (n-C14:0CoA)  (cytoplasm)
   Genes: A0H76_558-t39_1-p1

Translation
1. Pseudouridylate synthase
   2 H+ + Alpha-D-Ribose 5-phosphate + Uracil → H2O + Pseudouridine 5 phosphate C9H11N2O9P  (cytoplasm)
   Genes: A0H76_1804-t39_1-p1

Central Metabolism
1. Glycerol-3-phosphate dehydrogenase (FAD), EC 1.1.99.5, 1.1.5.3
   Flavin adenine dinucleotide oxidized + Glycerol 3-phosphate → Dihydroxyacetone phosphate + Flavin adenine dinucleotide reduced  (cytoplasm)
   Genes: A0H76_1137-t39_1-p1

N-Glycan biosynthesis
1. Dolichyl-phosphate beta-D-mannosyltransferase
   Dolichol phosphate C15H27O4P + GDP-D-mannose → Dolichyl phosphate D mannose + GDP  (cytoplasm)
   Genes: A0H76_2335-t39_1-p1

Alternate Carbon, Butanediol Metabolism
1. Acetoin dehydrogenase
   R Acetoin + Coenzyme A + Nicotinamide adenine dinucleotide → Acetaldehyde + Acetyl-CoA + H+ + Nicotinamide adenine dinucleotide - reduced  (cytoplasm)
   Genes: A0H76_1699-t39_1-p1

Fatty acid synthesis
1. Butyrate Coenzyme A Ligase
   ATP + Coenzyme A + Decanoate (n-C10:0) → AMP + Decanoyl-CoA (n-C10:0CoA) + Diphosphate  (cytoplasm)

Energy Metabolism
1. ATP synthase (10 protons for three ATP)
   3 ADP [cytoplasm] + 10 H+ [extracellular] + 3 Phosphate [cytoplasm] → 3 ATP [cytoplasm] + 3 H2O [cytoplasm] + 7 H+ [cytoplasm]

Selenoamino acid metabolism
1. Selenite:ferredoxin oxidoreductase, cytosol, EC 1.8.7.1
   6 Reduced ferredoxin + Selenite → 6 Oxidized ferredoxin + 3 H2O + 6 H+ + Selenide  (cytoplasm)

Amino acids and related molecules
1. Gamma glutamyltransferase, EC 3.4.19.13
   Reduced glutathione + H2O → Cys Gly + L-Glutamate  (extracellular)

Phosphoglycerolipid metabolism
1. CDP-diacylglycerol synthase (18:1(9Z)/16:0)
   CTP + H+ + 1-(9Z)-octadecenoyl,2-hexadecanoyl-sn-glycerol 3-phosphate → CDP-1-(11Z)-octadecenoyl,2-hexadecanoyl-sn-glycerol + Diphosphate  (cytoplasm)

Pyruvate metabolism;Glyoxylate metabolism
1. (FeFe)-hydrogenase, cytoplasm, EC 1.12.7.2, 1.12.99.-
   2 Reduced ferredoxin → 2 Oxidized ferredoxin + Hydrogen + 2 H+  (cytoplasm)

Murein Recycling
1. Murein L,D-endopeptidase (murein3px3p) (periplasm)
   H2O [extracellular] + Two disacharide linked murein units, tripeptide crosslinked tripeptide (A2pm->A2pm) (middle of chain) [periplasm] → Two linked disacharide tripeptide murein units (uncrosslinked, middle of chain) [periplasm]
   Genes: A0H76_2373-t39_1-p1
2. Murein L,D-endopeptidase (murein5px3p) (periplasm)
   H2O + Two disacharide linked murein units, pentapeptide corsslinked tripeptide (A2pm->A2pm) (middle of chain) → Two linked disacharide pentapeptide and tripeptide murein units (uncrosslinked, middle of chain)  (extracellular)
   Genes: A0H76_2373-t39_1-p1

Inorganic Ion Transport and Metabolism
1. Iron transport from ferric-dicitrate via ABC system (periplasm)
   ATP [cytoplasm] + Fe(III)dicitrate [extracellular] + H2O [cytoplasm] → ADP [cytoplasm] + 2 Citrate [cytoplasm] + Iron (Fe3+) [cytoplasm] + H+ [cytoplasm] + Phosphate [cytoplasm]
   Genes: A0H76_2301-t39_1-p1
2. Tungstate transport via ABC system (periplasm), EC 3.6.3.55
   ATP [cytoplasm] + H2O [cytoplasm] + Tungstate [extracellular] → ADP [cytoplasm] + H+ [cytoplasm] + Phosphate [cytoplasm] + Tungstate [cytoplasm]
   Genes: A0H76_2301-t39_1-p1

Porphyrin and chlorophyll metabolism
1. Heme O monooxygenase  mitochondrial
   Heme O C49H56FeN4O5 + Nicotinamide adenine dinucleotide - reduced + O2 → H2O + Heme A C49H55FeN4O6 + Nicotinamide adenine dinucleotide  (cytoplasm)
   Genes: A0H76_544-t39_1-p1

Nucleotide Metabolism
1. Adenylate kinase (Inorganic triphosphate), EC 2.7.4.3
   AMP + Inorganic triphosphate → ADP + Diphosphate  (cytoplasm)

Vitamin B6 metabolism
1. Pyridoxamine-pyruvic transaminase
   Pyridoxamine + Pyruvate → L-Alanine + Pyridoxal  (cytoplasm)
2. Pyridoxamine:oxygen oxidoreductase (deaminating), EC 1.4.3.5
   H2O + O2 + Pyridoxamine → Hydrogen peroxide + Ammonium + Pyridoxal  (cytoplasm)

Phosphate and sulfur
1. Sulfite reductase  NADPH2, EC 1.8.1.2
   3 H2O + Hydrogen sulfide + 3 Nicotinamide adenine dinucleotide phosphate → 4 H+ + 3 Nicotinamide adenine dinucleotide phosphate - reduced + Sulfite  (cytoplasm)

Alanine and Aspartate Metabolism
1. Asparagine synthase (glutamine-hydrolysing), EC 6.3.5.4
   L-Aspartate + ATP + L-Glutamine + H2O → AMP + L-Asparagine + L-Glutamate + H+ + Diphosphate  (cytoplasm)

Membrane bioenergetics
1. Cytochrome c oxidase  He   2, EC 1.9.3.1
   2 Ferrocytochrome c C42H50FeN8O6S2 [cytoplasm] + 6 H+ [cytoplasm] + 0.5 O2 [cytoplasm] → 2 Ferricytochrome c C42H50FeN8O6S2 [cytoplasm] + H2O [cytoplasm] + 4 H+ [extracellular]
2. Cytochrome c reductase  menaquinol 7 3 protons
   2 Ferricytochrome c C42H50FeN8O6S2 [cytoplasm] + H+ [cytoplasm] + Menaquinol 7 [cytoplasm] → 2 Ferrocytochrome c C42H50FeN8O6S2 [cytoplasm] + 3 H+ [extracellular] + Menaquinone 7 [cytoplasm]

Sulfur metabolism
1. Sulfite oxidase, EC 1.8.3.1
   H2O + O2 + Sulfite → Hydrogen peroxide + H+ + Sulfate  (cytoplasm)

Pyruvate metabolism
1. Methyglyoxylate synthase 2 (from g3p)
   Glyceraldehyde 3-phosphate → Methylglyoxal + Phosphate  (cytoplasm)

Folate Metabolism
1. Dihydrofolate:NAD+ oxidoreductase Folate biosynthesis EC:1.5.1.3
   7,8-Dihydrofolate + Nicotinamide adenine dinucleotide → Folate + Nicotinamide adenine dinucleotide - reduced  (cytoplasm)

Pyridoxine Metabolism
1. Pyridoxal oxidase, EC 1.4.3.5
   2 H2O + Ammonium + 0.5 O2 + Pyridoxal → 2 Hydrogen peroxide + Pyridoxamine  (cytoplasm)

Nucleotides and nucleic acids
1. Uricase, EC 1.7.3.3
   2 H2O + O2 + Urate → Allantoin + CO2 + Hydrogen peroxide  (cytoplasm)

Transport, mitochondria
1. Deoxynucleotide carrier (dgtp), mitochondrial
   → DGDP + DGTP + H+  (cytoplasm)